Pyrimidine synthesis in Barnesiella intestinihominis YIT 11860
Subsystem of AGORA2 Barnesiella intestinihominis YIT 11860, a genome-scale metabolic model of Barnesiella intestinihominis YIT 11860, version 2.01. It holds 12 reactions and 17 genes.

1. Carbamoyl-Phosphate Synthase (Glutamine-Hydrolysing) (CBPS), EC 6.3.5.5
   2 ATP + L-glutamine + H2O + Bicarbonate → 2 ADP + Carbamoyl phosphate + L-glutamate + 2 H+ + phosphate  (cytosol)
   Genes: 742726.3.1689_4.peg or 742726.3.1690_1.peg

2. aspartate carbamoyltransferase (ASPCT), EC 2.1.3.2
   L-aspartate + Carbamoyl phosphate → N-Carbamoyl-L-aspartate + H+ + phosphate  (cytosol)
   Genes: 742726.3.2274_5.peg

3. Dihydroorotase (DHORTS), EC 3.5.2.3
   (S)-dihydroorotate + H2O ⇌ N-Carbamoyl-L-aspartate + H+  (cytosol)
   Genes: 742726.3.2407_6.peg

4. CTP Synthase (Glutamine) (CTPS2), EC 6.3.4.2
   ATP + L-glutamine + H2O + UTP → ADP + CTP + L-glutamate + 2 H+ + phosphate  (cytosol)
   Genes: 742726.3.1061_19.peg

5. Fumarate dependent DHORD (DHORDfum), EC 1.3.98.1
   (S)-dihydroorotate + Fumarate → Orotate + Succinate  (cytosol)
   Genes: 742726.3.1670_9.peg or 742726.3.1671_8.peg

6. Orotidine-5-phosphate pyrophosphate phosphoribosyltransferase (OROTPT), EC 2.4.2.10
   Orotate + 5-Phospho-alpha-D-ribose 1-diphosphate → Orotidine 5-phosphate + Diphosphate  (cytosol)
   Genes: 742726.3.2085_13.peg

7. Orotidine-5-Phosphate Decarboxylase (OMPDC), EC 4.1.1.23
   H+ + Orotidine 5-phosphate → CO2 + UMP  (cytosol)
   Genes: 742726.3.1520_14.peg

8. (S)-Dihydroorotateoxygen oxidoreductase (DHORDi), EC 1.3.3.1
   (S)-dihydroorotate + O2 → Hydrogen peroxide + Orotate  (cytosol)
   Genes: g.27473.CDS.1309 and g.27473.CDS.1185

9. Uridine Kinase (ATP:Uridine) (URIK1), EC 2.7.1.213, 2.7.1.48
   ATP + Uridine → ADP + H+ + UMP  (cytosol)
   Genes: g.27473.CDS.2568 or g.27473.CDS.2208

10. uridine kinase (GTP:Uridine) (URIK2), EC 2.7.1.48
   GTP + Uridine → GDP + H+ + UMP  (cytosol)
   Genes: g.27473.CDS.2568 or g.27473.CDS.2208

11. uridine kinase (ITP:Uridine) (URIK3), EC 2.7.1.48
   ITP(3-) + Uridine → H+ + IDP(3-) + UMP  (cytosol)
   Genes: g.27473.CDS.2568 or g.27473.CDS.2208

12. yUMP synthetase (YUMPS), EC 4.2.1.70
   alpha-D-Ribose 5-phosphate + uracil ⇌ H2O + Pseudouridine 5-phosphate  (cytosol)
   Genes: (g.27473.CDS.2060 and g.27473.CDS.2601) or unknown genes and g.27473.CDS.964 and unknown gene and g.27473.CDS.2666)